EColiCore2 (ECC2) (marco-corrao/iCH360_paper): Lipopolysaccharide Biosynthesis / Recycling
Organism: an organism or community that the file does not name
12 reactions.
The model file names no subsystems; reactions are grouped by the subsystem or pathway that their identifiers have in BiGG, VMH, KEGG or MetaCyc, so a group may be only a fragment of its pathway.

reaction | equation | compartment | EC | gene rule | PMID
KDO(2)-lipid IV A transport via ABC system (periplasm to extracellular) | ATP [cytosol] + H2O [cytosol] + KDO(2)-lipidIV(A) [periplasm] => ADP [cytosol] + H+ [cytosol] + Phosphate [cytosol] + KDO(2)-lipidIV(A) [extracellular space] | several | - | - | -
3-deoxy -D-manno-octulosonic -acid 8-phosphate synthase | D-Arabinose5-phosphate + H2O + Phosphoenolpyruvate => 3-Deoxy-D-manno-octulosonate8-phosphate + Phosphate | cytosol | 2.5.1.55 | - | -
3-deoxy-manno-octulosonate-8-phosphatase | H2O + 3-Deoxy-D-manno-octulosonate8-phosphate => 3-Deoxy-D-manno-2-octulosonate + Phosphate | cytosol | 3.1.3.45 | - | -
3-deoxy-manno-octulosonate cytidylyltransferase | CTP + 3-Deoxy-D-manno-2-octulosonate => CMP-3-deoxy-D-manno-octulosonate + Diphosphate | cytosol | 2.7.7.38 | - | -
3-deoxy-D-manno-octulosonic acid transferase | CMP-3-deoxy-D-manno-octulosonate + 2,3,2#3#-Tetrakis(beta-hydroxymyristoyl)-D-glucosaminyl-1,6-beta-D-glucosamine1,4#-bisphosphate => CMP + H+ + KDO-lipidIV(A) | cytosol | 2.4.99.12 | - | -
3-deoxy-D-manno-octulosonic acid transferase | CMP-3-deoxy-D-manno-octulosonate + KDO-lipidIV(A) => CMP + H+ + KDO(2)-lipidIV(A) | cytosol | 2.4.99.13 | - | -
UDP-N-acetylglucosamine acyltransferase | (R)-3-Hydroxytetradecanoyl-[acyl-carrierprotein] + UDP-N-acetyl-D-glucosamine <=> acylcarrierprotein + UDP-3-O-(3-hydroxytetradecanoyl)-N-acetylglucosamine | cytosol | 2.3.1.129 | - | -
UDP-3-O-acetylglucosamine deacetylase | H2O + UDP-3-O-(3-hydroxytetradecanoyl)-N-acetylglucosamine => Acetate + UDP-3-O-(3-hydroxytetradecanoyl)-D-glucosamine | cytosol | 3.5.1.108 | - | -
UDP-3-O-(3-hydroxymyristoyl)glucosamine acyltransferase | (R)-3-Hydroxytetradecanoyl-[acyl-carrierprotein] + UDP-3-O-(3-hydroxytetradecanoyl)-D-glucosamine => acylcarrierprotein + H+ + UDP-2,3-bis(3-hydroxytetradecanoyl)glucosamine | cytosol | 2.3.1.191 | - | -
Lipid A disaccaride synthase | 2,3-Bis(3-hydroxytetradecanoyl)-beta-D-glucosaminyl1-phosphate + UDP-2,3-bis(3-hydroxytetradecanoyl)glucosamine => H+ + LipidADisaccharide + UDP | cytosol | 2.4.1.182 | - | -
Tetraacyldisaccharide 4'kinase | ATP + LipidADisaccharide => ADP + H+ + 2,3,2#3#-Tetrakis(beta-hydroxymyristoyl)-D-glucosaminyl-1,6-beta-D-glucosamine1,4#-bisphosphate | cytosol | 2.7.1.130 | - | -
UDP-sugar hydrolase | H2O + UDP-2,3-bis(3-hydroxytetradecanoyl)glucosamine => 2 H+ + 2,3-Bis(3-hydroxytetradecanoyl)-beta-D-glucosaminyl1-phosphate + UMP | cytosol | 3.6.1.54 | - | -